Anaeromyxobacter dehalogenans 2CP-C (ModelSEED/ProjectNotebooks): Pantothenate and CoA biosynthesis
Organism: Anaeromyxobacter dehalogenans
12 reactions and 11 genes.
The model file names no subsystems; reactions are grouped by the subsystem or pathway that their identifiers have in BiGG, VMH, KEGG or MetaCyc, so a group may be only a fragment of its pathway.

- ATP + PAN <-> 4-phosphopantothenate + ADP in the cytosol. ATP:pantothenate 4'-phosphotransferase (EC 2.7.1.33), encoded by peg_2379.
- L-Cysteine + ATP + 4-phosphopantothenate -> PPi + (R)-4'-Phosphopantothenoyl-L-cysteine + AMP in the cytosol. (R)-4'-Phosphopantothenate:L-cysteine ligase (EC 6.3.2.5, 6.3.2.51), encoded by peg_2364.
- H+ + (R)-4'-Phosphopantothenoyl-L-cysteine -> CO2 + Phosphopantetheine in the cytosol. N-[(R)-4'-Phosphopantothenoyl]-L-cysteine carboxy-lyase (EC 4.1.1.36), encoded by peg_2364.
- ACP + H2O <-> apo-ACP + Phosphopantetheine in the cytosol. [Acyl-carrier-protein] 4'-pantetheine-phosphohydrolase (EC 3.1.4.14), encoded by GAP.
- ATP + Phosphopantetheine <-> PPi + Dephospho-CoA in the cytosol. ATP:pantetheine-4'-phosphate adenylyltransferase (EC 2.7.7.3), encoded by peg_1727.
- ATP + Dephospho-CoA -> ADP + CoA in the cytosol. ATP:dephospho-CoA 3'-phosphotransferase (EC 2.7.1.24), encoded by peg_2676.
- apo-ACP + CoA <-> Adenosine 3-5-bisphosphate + ACP in the cytosol. CoA:apo-[acyl-carrier-protein] pantetheinephosphotransferase (EC 2.7.8.-, 2.7.8.7), encoded by peg_1496.
- CTP + L-Cysteine + 4-phosphopantothenate -> PPi + (R)-4'-Phosphopantothenoyl-L-cysteine + CMP in the cytosol. phosphopantothenate-cysteine ligase (EC 6.3.2.5), encoded by peg_2364.
- ALCTT + NADPH + H+ <-> 2,3-Dihydroxy-isovalerate + NADP in the cytosol. 2,3-Dihydroxy-3-methylbutanoate:NADP+ oxidoreductase (isomerizing) (EC 1.1.1.86), encoded by peg_1969.
- 2,3-Dihydroxy-isovalerate -> H2O + 3-Methyl-2-oxobutanoate in the cytosol. 2,3-Dihydroxy-3-methylbutanoate hydro-lyase (EC 4.2.1.9), encoded by peg_4097.
- H2O + 5-10-Methylenetetrahydrofolate + 3-Methyl-2-oxobutanoate <-> 2-Dehydropantoate + Tetrahydrofolate in the cytosol. 5,10-Methylenetetrahydrofolate:3-methyl-2-oxobutanoate (EC 2.1.2.11), encoded by peg_3670.
- NADP + Pantoate <-> 2-Dehydropantoate + NADPH + H+ in the cytosol. (R)-Pantoate:NADP+ 2-oxidoreductase (EC 1.1.1.169), encoded by peg_2262 or peg_1969 or peg_2151.